Inositol phosphate metabolism in Staphylococcus aureus M1170
Subsystem of AGORA2 Staphylococcus aureus M1170, a genome-scale metabolic model of Staphylococcus aureus M1170, version 2.01. It holds 3 reactions and 1 gene.

- H2O + 1D-myo-inositol 1-phosphate(2-) → myo-inositol + phosphate in the cytosol. Myo-Inositol 1-Phosphatase (EC 3.1.3.25), encoded by U5Y_RS13005. Rhea 27673; KEGG R01185; MetaNetX MNXR101570.
- H2O + 1D-myo-inositol 3-phosphate(2-) → myo-inositol + phosphate in the cytosol. Myo-Inositol 3-Phosphatase (EC 3.1.3.25), encoded by U5Y_RS13005. Rhea 30742; KEGG R01187; MetaNetX MNXR101574.
- H2O + 1D-myo-inositol 4-phosphate(2-) → myo-inositol + phosphate in the cytosol. Myo-Inositol 4-Phosphatase (EC 3.1.3.25), encoded by U5Y_RS13005. Rhea 30738; KEGG R01186; MetaNetX MNXR101579.